creole_kbase (oquinterol/GEMs-Phureja-Creole): Cysteine and methionine metabolism
Organism: an organism or community that the file does not name
19 reactions.
The model file names no subsystems; reactions are grouped by the subsystem or pathway that their identifiers have in BiGG, VMH, KEGG or MetaCyc, so a group may be only a fragment of its pathway.

- H2O + ATP + L-Methionine <=> Phosphate + PPi + S-Adenosyl-L-methionine + H+ in the n0. ATP:L-methione S-adenosyltransferase (EC 2.5.1.6), no gene assigned. Rhea 21083, 21081; KEGG R00177; MetaNetX MNXR101407.
- Homocysteine + 5-Methyltetrahydrofolate <=> L-Methionine + Tetrahydrofolate in the compartment x0. 5-Methyltetrahydrofolate:L-homocysteine S-methyltransferase (EC 2.1.1.13), no gene assigned. Rhea 11173, 11175; KEGG R00946; MetaNetX MNXR141853, MNXR139019.
- L-Cysteine + O-Acetyl-L-homoserine <=> Acetate + H+ + Cystathionine in the cytosol. O-Acetyl-L-homoserine succinate-lyase (adding cysteine) (EC 2.5.1.48), no gene assigned. Rhea 30934; KEGG R03217; MetaNetX MNXR134353, MNXR95637.
- O2 + 1,2-dihydroxy-3-keto-5-methylthiopentene <=> Formate + 2 H+ + 4-methylthio 2-oxobutyrate in the cytosol. 1,2-dihydroxy-5-(methylthio)pent-1-en-3-one:oxygen oxidoreductase (EC 1.13.11.54), no gene assigned. Rhea 24507, 24505; KEGG R07364; MetaNetX MNXR95227.
- methylthioribulose-1-phosphate <=> H2O + 2,3-diketo5-methylthio-1-phosphopentane in the d0. S-Methyl-5-thio-D-ribulose-1-phosphate hydro-lyase (EC 4.2.1.109), no gene assigned. Rhea 15550, 15552; KEGG R07392; MetaNetX MNXR125830.
- 2,3-diketo5-methylthio-1-phosphopentane <=> 2-Hydroxy-3-keto-5-methylthiopentenyl-1-phosphate in the d0. 2,3-diketo-5-methylthiopentyl-1-phosphate enolase (EC 5.3.2.5, 3.1.3.77), no gene assigned. Rhea 18772, 18770; KEGG R07393; MetaNetX MNXR125982.
- H2O + 2-Hydroxy-3-keto-5-methylthiopentenyl-1-phosphate <=> Phosphate + 1,2-dihydroxy-3-keto-5-methylthiopentene in the d0. 2-hydroxy-3-keto-5-methylthiopentenyl-1-phosphate phophatase (EC 3.1.3.77, 3.1.3.87), no gene assigned. Rhea 14484, 14482; KEGG R07394; MetaNetX MNXR94815.
- H2O + (2R)-2-azaniumyl-4-{[(2R)-2-azaniumyl-2-carboxylatoethyl]sulfanyl}butanoate <=> NH3 + Pyruvate + Homocysteine in the d0. Beta-cystathionase (EC 4.4.1.8), no gene assigned. Rhea 13968; KEGG R01286; MetaNetX MNXR138161.
- Homocysteine + 5-Methyltetrahydrofolate <=> L-Methionine + Tetrahydrofolate in the d0. 5-Methyltetrahydrofolate:L-homocysteine S-methyltransferase (EC 2.1.1.13), no gene assigned. Rhea 11173, 11175; KEGG R00946; MetaNetX MNXR141853, MNXR139019.
- H2O + ATP + L-Methionine <=> Phosphate + PPi + S-Adenosyl-L-methionine + H+ in the cytosol. ATP:L-methione S-adenosyltransferase (EC 2.5.1.6), no gene assigned. Rhea 21083, 21081; KEGG R00177; MetaNetX MNXR101407.
- S-Adenosyl-L-methionine <=> H+ + 5-Methylthioadenosine + 1-Aminocyclopropane-1-carboxylate in the cytosol. S-Adenosyl-L-methionine methylthioadenosine-lyase (EC 4.4.1.14), no gene assigned. Rhea 21747, 21745; KEGG R00179; MetaNetX MNXR95394.
- H2O + 5-Methylthioadenosine <=> Adenine + 5-Methylthio-D-ribose in the cytosol. Methylthioadenosine methylthioribohydrolase (EC 3.2.2.9, 3.2.2.16), no gene assigned. Rhea 13620, 13618; KEGG R01401; MetaNetX MNXR138642, MNXR101744.
- ATP + 5-Methylthio-D-ribose <=> ADP + H+ + methylthioribose-1-phosphate in the cytosol. ATP:S5-methyl-5-thio-D-ribose 1-phosphotransferase (EC 2.7.1.100), no gene assigned. Rhea 22313, 22315; KEGG R04143; MetaNetX MNXR138645, MNXR101760.
- methylthioribose-1-phosphate <=> methylthioribulose-1-phosphate in the cytosol. 5-Methylthio-5-deoxy-D-ribose-1-phosphate ketol-isomerase (EC 5.3.1.23), no gene assigned. Rhea 19990, 19992; KEGG R04420; MetaNetX MNXR101759.
- methylthioribulose-1-phosphate <=> H2O + 2,3-diketo5-methylthio-1-phosphopentane in the cytosol. S-Methyl-5-thio-D-ribulose-1-phosphate hydro-lyase (EC 4.2.1.109), no gene assigned. Rhea 15550, 15552; KEGG R07392; MetaNetX MNXR125830.
- S-Adenosyl-L-methionine + Homocysteine <=> S-Adenosyl-homocysteine + L-Methionine + H+ in the cytosol. S-Adenosyl-L-methionine:L-homocysteine S-methyltransferase (EC 2.1.1.10), no gene assigned. Rhea 21823; KEGG R00650; MetaNetX MNXR100577, MNXR138506.
- H2O + S-Adenosyl-homocysteine <=> Homocysteine + Adenosine in the cytosol. S-Adenosyl-L-homocysteine hydrolase (EC 3.3.1.1), no gene assigned. Rhea 21711; KEGG R00192; MetaNetX MNXR138021, MNXR95492.
- Homocysteine + 5-Methyltetrahydrofolate <=> L-Methionine + Tetrahydrofolate in the cytosol. 5-Methyltetrahydrofolate:L-homocysteine S-methyltransferase (EC 2.1.1.13), no gene assigned. Rhea 11173, 11175; KEGG R00946; MetaNetX MNXR141853, MNXR139019.
- H2O + L-Methionine <=> NH3 + 2-Oxobutyrate + MTTL in the cytosol. L-Methionine methanethiol-lyase (deaminating) (EC 4.4.1.11), no gene assigned. Rhea 23803, 23801; KEGG R00654; MetaNetX MNXR101474.